KBase model GCF_000020725.1: Lysine degradation
Organism: Citrifermentans bemidjiense Bem
3 reactions and 7 genes.
The model file names no subsystems; reactions are grouped by the subsystem or pathway that their identifiers have in BiGG, VMH, KEGG or MetaCyc, so a group may be only a fragment of its pathway.

1. 6-Amino-2-oxohexanoate cyclation
   2-Oxo-6-aminocaproate → H2O + H+ + delta1-Piperideine-2-carboxylate  (cytosol)
   KEGG R04175

2. L-Lysine 2,3-aminomutase, EC 5.4.3.2
   L-Lysine ⇌ L-beta-Lysine  (cytosol)
   Genes: GBEM_RS11990
   KEGG R00461

3. Butanoyl-CoA:(acceptor) 2,3-oxidoreductase, EC 1.3.1.44, 1.3.8.1
   NADH + H+ + Crotonyl-CoA → NAD + Butyryl-CoA  (cytosol)
   Genes: GBEM_RS07300 and GBEM_RS17855 and GBEM_RS17850 and GBEM_RS14135 and GBEM_RS02670 and GBEM_RS14105
   KEGG R01171

Genes: GBEM_RS11990, GBEM_RS07300, GBEM_RS17855, GBEM_RS17850, GBEM_RS14135, GBEM_RS02670, GBEM_RS14105